ecModel_batch (SysBioChalmers/workshops): Glycerophospholipid metabolism (part 4 of 10)
Organism: Saccharomyces cerevisiae S288C
1019 reactions and 41 genes.

- 2.2584e-05 prot_Q12043 [cytoplasm] + pmet_r_3264 [lipid particle] → H+ [lipid particle] + palmitate [lipid particle] + diglyceride (1-16:0, 2-16:1) [lipid particle]. TAG lipase (1-16:0, 2-16:1, 3-16:0), lipid particle (No4), encoded by TGL5 [YOR081C].
- pmet_r_3264 [lipid particle] + 2.2584e-05 prot_P25641 [cytoplasm] → H+ [lipid particle] + palmitate [lipid particle] + diglyceride (1-16:0, 2-16:1) [lipid particle]. TAG lipase (1-16:0, 2-16:1, 3-16:0), lipid particle (No5), encoded by ATG15 [YCR068W].
- triglyceride (1-16:0, 2-16:1, 3-16:1) + H2O → pmet_r_3265 in the lipid particle. TAG lipase (1-16:0, 2-16:1, 3-16:1), lipid particle (arm), encoded by LDH1 [YBR204C] or TGL4 [YKR089C] or TGL3 [YMR313C] or TGL5 [YOR081C].
- 2.2584e-05 prot_P38139 [cytoplasm] + pmet_r_3265 [lipid particle] → H+ [lipid particle] + palmitoleate [lipid particle] + diglyceride (1-16:0, 2-16:1) [lipid particle]. TAG lipase (1-16:0, 2-16:1, 3-16:1), lipid particle (No1), encoded by LDH1 [YBR204C].
- 2.2584e-05 prot_P36165 [cytoplasm] + pmet_r_3265 [lipid particle] → H+ [lipid particle] + palmitoleate [lipid particle] + diglyceride (1-16:0, 2-16:1) [lipid particle]. TAG lipase (1-16:0, 2-16:1, 3-16:1), lipid particle (No2), encoded by TGL4 [YKR089C].
- 2.2584e-05 prot_P40308 [cytoplasm] + pmet_r_3265 [lipid particle] → H+ [lipid particle] + palmitoleate [lipid particle] + diglyceride (1-16:0, 2-16:1) [lipid particle]. TAG lipase (1-16:0, 2-16:1, 3-16:1), lipid particle (No3), encoded by TGL3 [YMR313C].
- 2.2584e-05 prot_Q12043 [cytoplasm] + pmet_r_3265 [lipid particle] → H+ [lipid particle] + palmitoleate [lipid particle] + diglyceride (1-16:0, 2-16:1) [lipid particle]. TAG lipase (1-16:0, 2-16:1, 3-16:1), lipid particle (No4), encoded by TGL5 [YOR081C].
- triglyceride (1-16:0, 2-16:1, 3-18:0) + H2O → pmet_r_3266 in the lipid particle. TAG lipase (1-16:0, 2-16:1, 3-18:0), lipid particle (arm), encoded by LDH1 [YBR204C] or TGL4 [YKR089C] or TGL3 [YMR313C] or TGL5 [YOR081C].
- 2.2584e-05 prot_P38139 [cytoplasm] + pmet_r_3266 [lipid particle] → H+ [lipid particle] + stearate [lipid particle] + diglyceride (1-16:0, 2-16:1) [lipid particle]. TAG lipase (1-16:0, 2-16:1, 3-18:0), lipid particle (No1), encoded by LDH1 [YBR204C].
- 2.2584e-05 prot_P36165 [cytoplasm] + pmet_r_3266 [lipid particle] → H+ [lipid particle] + stearate [lipid particle] + diglyceride (1-16:0, 2-16:1) [lipid particle]. TAG lipase (1-16:0, 2-16:1, 3-18:0), lipid particle (No2), encoded by TGL4 [YKR089C].
- 2.2584e-05 prot_P40308 [cytoplasm] + pmet_r_3266 [lipid particle] → H+ [lipid particle] + stearate [lipid particle] + diglyceride (1-16:0, 2-16:1) [lipid particle]. TAG lipase (1-16:0, 2-16:1, 3-18:0), lipid particle (No3), encoded by TGL3 [YMR313C].
- 2.2584e-05 prot_Q12043 [cytoplasm] + pmet_r_3266 [lipid particle] → H+ [lipid particle] + stearate [lipid particle] + diglyceride (1-16:0, 2-16:1) [lipid particle]. TAG lipase (1-16:0, 2-16:1, 3-18:0), lipid particle (No4), encoded by TGL5 [YOR081C].
- triglyceride (1-16:0, 2-16:1, 3-18:1) + H2O → pmet_r_3267 in the lipid particle. TAG lipase (1-16:0, 2-16:1, 3-18:1), lipid particle (arm), encoded by LDH1 [YBR204C] or TGL4 [YKR089C] or TGL3 [YMR313C] or TGL5 [YOR081C].
- 2.2584e-05 prot_P38139 [cytoplasm] + pmet_r_3267 [lipid particle] → H+ [lipid particle] + oleate [lipid particle] + diglyceride (1-16:0, 2-16:1) [lipid particle]. TAG lipase (1-16:0, 2-16:1, 3-18:1), lipid particle (No1), encoded by LDH1 [YBR204C].
- 2.2584e-05 prot_P36165 [cytoplasm] + pmet_r_3267 [lipid particle] → H+ [lipid particle] + oleate [lipid particle] + diglyceride (1-16:0, 2-16:1) [lipid particle]. TAG lipase (1-16:0, 2-16:1, 3-18:1), lipid particle (No2), encoded by TGL4 [YKR089C].
- 2.2584e-05 prot_P40308 [cytoplasm] + pmet_r_3267 [lipid particle] → H+ [lipid particle] + oleate [lipid particle] + diglyceride (1-16:0, 2-16:1) [lipid particle]. TAG lipase (1-16:0, 2-16:1, 3-18:1), lipid particle (No3), encoded by TGL3 [YMR313C].
- 2.2584e-05 prot_Q12043 [cytoplasm] + pmet_r_3267 [lipid particle] → H+ [lipid particle] + oleate [lipid particle] + diglyceride (1-16:0, 2-16:1) [lipid particle]. TAG lipase (1-16:0, 2-16:1, 3-18:1), lipid particle (No4), encoded by TGL5 [YOR081C].
- triglyceride (1-16:1, 2-16:1, 3-16:0) + H2O → pmet_r_3268 in the lipid particle. TAG lipase (1-16:1, 2-16:1, 3-16:0), lipid particle (arm), encoded by LDH1 [YBR204C] or TGL4 [YKR089C] or TGL3 [YMR313C] or TGL5 [YOR081C].
- 2.2584e-05 prot_P38139 [cytoplasm] + pmet_r_3268 [lipid particle] → H+ [lipid particle] + palmitate [lipid particle] + diglyceride (1-16:1, 2-16:1) [lipid particle]. TAG lipase (1-16:1, 2-16:1, 3-16:0), lipid particle (No1), encoded by LDH1 [YBR204C].
- 2.2584e-05 prot_P36165 [cytoplasm] + pmet_r_3268 [lipid particle] → H+ [lipid particle] + palmitate [lipid particle] + diglyceride (1-16:1, 2-16:1) [lipid particle]. TAG lipase (1-16:1, 2-16:1, 3-16:0), lipid particle (No2), encoded by TGL4 [YKR089C].
- 2.2584e-05 prot_P40308 [cytoplasm] + pmet_r_3268 [lipid particle] → H+ [lipid particle] + palmitate [lipid particle] + diglyceride (1-16:1, 2-16:1) [lipid particle]. TAG lipase (1-16:1, 2-16:1, 3-16:0), lipid particle (No3), encoded by TGL3 [YMR313C].
- 2.2584e-05 prot_Q12043 [cytoplasm] + pmet_r_3268 [lipid particle] → H+ [lipid particle] + palmitate [lipid particle] + diglyceride (1-16:1, 2-16:1) [lipid particle]. TAG lipase (1-16:1, 2-16:1, 3-16:0), lipid particle (No4), encoded by TGL5 [YOR081C].
- triglyceride (1-16:1, 2-16:1, 3-16:1) + H2O → pmet_r_3269 in the lipid particle. TAG lipase (1-16:1, 2-16:1, 3-16:1), lipid particle (arm), encoded by LDH1 [YBR204C] or TGL4 [YKR089C] or TGL3 [YMR313C] or TGL5 [YOR081C].
- 2.2584e-05 prot_P38139 [cytoplasm] + pmet_r_3269 [lipid particle] → H+ [lipid particle] + palmitoleate [lipid particle] + diglyceride (1-16:1, 2-16:1) [lipid particle]. TAG lipase (1-16:1, 2-16:1, 3-16:1), lipid particle (No1), encoded by LDH1 [YBR204C].
- 2.2584e-05 prot_P36165 [cytoplasm] + pmet_r_3269 [lipid particle] → H+ [lipid particle] + palmitoleate [lipid particle] + diglyceride (1-16:1, 2-16:1) [lipid particle]. TAG lipase (1-16:1, 2-16:1, 3-16:1), lipid particle (No2), encoded by TGL4 [YKR089C].
- 2.2584e-05 prot_P40308 [cytoplasm] + pmet_r_3269 [lipid particle] → H+ [lipid particle] + palmitoleate [lipid particle] + diglyceride (1-16:1, 2-16:1) [lipid particle]. TAG lipase (1-16:1, 2-16:1, 3-16:1), lipid particle (No3), encoded by TGL3 [YMR313C].
- 2.2584e-05 prot_Q12043 [cytoplasm] + pmet_r_3269 [lipid particle] → H+ [lipid particle] + palmitoleate [lipid particle] + diglyceride (1-16:1, 2-16:1) [lipid particle]. TAG lipase (1-16:1, 2-16:1, 3-16:1), lipid particle (No4), encoded by TGL5 [YOR081C].
- triglyceride (1-16:1, 2-16:1, 3-18:0) + H2O → pmet_r_3270 in the lipid particle. TAG lipase (1-16:1, 2-16:1, 3-18:0), lipid particle (arm), encoded by LDH1 [YBR204C] or TGL4 [YKR089C] or TGL3 [YMR313C] or TGL5 [YOR081C].
- 2.2584e-05 prot_P38139 [cytoplasm] + pmet_r_3270 [lipid particle] → H+ [lipid particle] + stearate [lipid particle] + diglyceride (1-16:1, 2-16:1) [lipid particle]. TAG lipase (1-16:1, 2-16:1, 3-18:0), lipid particle (No1), encoded by LDH1 [YBR204C].
- 2.2584e-05 prot_P36165 [cytoplasm] + pmet_r_3270 [lipid particle] → H+ [lipid particle] + stearate [lipid particle] + diglyceride (1-16:1, 2-16:1) [lipid particle]. TAG lipase (1-16:1, 2-16:1, 3-18:0), lipid particle (No2), encoded by TGL4 [YKR089C].
- 2.2584e-05 prot_P40308 [cytoplasm] + pmet_r_3270 [lipid particle] → H+ [lipid particle] + stearate [lipid particle] + diglyceride (1-16:1, 2-16:1) [lipid particle]. TAG lipase (1-16:1, 2-16:1, 3-18:0), lipid particle (No3), encoded by TGL3 [YMR313C].
- 2.2584e-05 prot_Q12043 [cytoplasm] + pmet_r_3270 [lipid particle] → H+ [lipid particle] + stearate [lipid particle] + diglyceride (1-16:1, 2-16:1) [lipid particle]. TAG lipase (1-16:1, 2-16:1, 3-18:0), lipid particle (No4), encoded by TGL5 [YOR081C].
- triglyceride (1-16:1, 2-16:1, 3-18:1) + H2O → pmet_r_3271 in the lipid particle. TAG lipase (1-16:1, 2-16:1, 3-18:1), lipid particle (arm), encoded by LDH1 [YBR204C] or TGL4 [YKR089C] or TGL3 [YMR313C] or TGL5 [YOR081C].
- 2.2584e-05 prot_P38139 [cytoplasm] + pmet_r_3271 [lipid particle] → H+ [lipid particle] + oleate [lipid particle] + diglyceride (1-16:1, 2-16:1) [lipid particle]. TAG lipase (1-16:1, 2-16:1, 3-18:1), lipid particle (No1), encoded by LDH1 [YBR204C].
- 2.2584e-05 prot_P36165 [cytoplasm] + pmet_r_3271 [lipid particle] → H+ [lipid particle] + oleate [lipid particle] + diglyceride (1-16:1, 2-16:1) [lipid particle]. TAG lipase (1-16:1, 2-16:1, 3-18:1), lipid particle (No2), encoded by TGL4 [YKR089C].
- 2.2584e-05 prot_P40308 [cytoplasm] + pmet_r_3271 [lipid particle] → H+ [lipid particle] + oleate [lipid particle] + diglyceride (1-16:1, 2-16:1) [lipid particle]. TAG lipase (1-16:1, 2-16:1, 3-18:1), lipid particle (No3), encoded by TGL3 [YMR313C].
- 2.2584e-05 prot_Q12043 [cytoplasm] + pmet_r_3271 [lipid particle] → H+ [lipid particle] + oleate [lipid particle] + diglyceride (1-16:1, 2-16:1) [lipid particle]. TAG lipase (1-16:1, 2-16:1, 3-18:1), lipid particle (No4), encoded by TGL5 [YOR081C].
- triglyceride (1-18:0, 2-16:1, 3-16:0) + H2O → pmet_r_3272 in the lipid particle. TAG lipase (1-18:0, 2-16:1, 3-16:0), lipid particle (arm), encoded by LDH1 [YBR204C] or TGL4 [YKR089C] or TGL3 [YMR313C] or TGL5 [YOR081C].
- 2.2584e-05 prot_P38139 [cytoplasm] + pmet_r_3272 [lipid particle] → H+ [lipid particle] + palmitate [lipid particle] + diglyceride (1-18:0, 2-16:1) [lipid particle]. TAG lipase (1-18:0, 2-16:1, 3-16:0), lipid particle (No1), encoded by LDH1 [YBR204C].
- 2.2584e-05 prot_P36165 [cytoplasm] + pmet_r_3272 [lipid particle] → H+ [lipid particle] + palmitate [lipid particle] + diglyceride (1-18:0, 2-16:1) [lipid particle]. TAG lipase (1-18:0, 2-16:1, 3-16:0), lipid particle (No2), encoded by TGL4 [YKR089C].
- 2.2584e-05 prot_P40308 [cytoplasm] + pmet_r_3272 [lipid particle] → H+ [lipid particle] + palmitate [lipid particle] + diglyceride (1-18:0, 2-16:1) [lipid particle]. TAG lipase (1-18:0, 2-16:1, 3-16:0), lipid particle (No3), encoded by TGL3 [YMR313C].
- 2.2584e-05 prot_Q12043 [cytoplasm] + pmet_r_3272 [lipid particle] → H+ [lipid particle] + palmitate [lipid particle] + diglyceride (1-18:0, 2-16:1) [lipid particle]. TAG lipase (1-18:0, 2-16:1, 3-16:0), lipid particle (No4), encoded by TGL5 [YOR081C].
- triglyceride (1-18:0, 2-16:1, 3-16:1) + H2O → pmet_r_3273 in the lipid particle. TAG lipase (1-18:0, 2-16:1, 3-16:1), lipid particle (arm), encoded by LDH1 [YBR204C] or TGL4 [YKR089C] or TGL3 [YMR313C] or TGL5 [YOR081C].
- 2.2584e-05 prot_P38139 [cytoplasm] + pmet_r_3273 [lipid particle] → H+ [lipid particle] + palmitoleate [lipid particle] + diglyceride (1-18:0, 2-16:1) [lipid particle]. TAG lipase (1-18:0, 2-16:1, 3-16:1), lipid particle (No1), encoded by LDH1 [YBR204C].
- 2.2584e-05 prot_P36165 [cytoplasm] + pmet_r_3273 [lipid particle] → H+ [lipid particle] + palmitoleate [lipid particle] + diglyceride (1-18:0, 2-16:1) [lipid particle]. TAG lipase (1-18:0, 2-16:1, 3-16:1), lipid particle (No2), encoded by TGL4 [YKR089C].
- 2.2584e-05 prot_P40308 [cytoplasm] + pmet_r_3273 [lipid particle] → H+ [lipid particle] + palmitoleate [lipid particle] + diglyceride (1-18:0, 2-16:1) [lipid particle]. TAG lipase (1-18:0, 2-16:1, 3-16:1), lipid particle (No3), encoded by TGL3 [YMR313C].
- 2.2584e-05 prot_Q12043 [cytoplasm] + pmet_r_3273 [lipid particle] → H+ [lipid particle] + palmitoleate [lipid particle] + diglyceride (1-18:0, 2-16:1) [lipid particle]. TAG lipase (1-18:0, 2-16:1, 3-16:1), lipid particle (No4), encoded by TGL5 [YOR081C].
- triglyceride (1-18:0, 2-16:1, 3-18:0) + H2O → pmet_r_3274 in the lipid particle. TAG lipase (1-18:0, 2-16:1, 3-18:0), lipid particle (arm), encoded by LDH1 [YBR204C] or TGL4 [YKR089C] or TGL3 [YMR313C] or TGL5 [YOR081C].
- 2.2584e-05 prot_P38139 [cytoplasm] + pmet_r_3274 [lipid particle] → H+ [lipid particle] + stearate [lipid particle] + diglyceride (1-18:0, 2-16:1) [lipid particle]. TAG lipase (1-18:0, 2-16:1, 3-18:0), lipid particle (No1), encoded by LDH1 [YBR204C].
- 2.2584e-05 prot_P36165 [cytoplasm] + pmet_r_3274 [lipid particle] → H+ [lipid particle] + stearate [lipid particle] + diglyceride (1-18:0, 2-16:1) [lipid particle]. TAG lipase (1-18:0, 2-16:1, 3-18:0), lipid particle (No2), encoded by TGL4 [YKR089C].
- 2.2584e-05 prot_P40308 [cytoplasm] + pmet_r_3274 [lipid particle] → H+ [lipid particle] + stearate [lipid particle] + diglyceride (1-18:0, 2-16:1) [lipid particle]. TAG lipase (1-18:0, 2-16:1, 3-18:0), lipid particle (No3), encoded by TGL3 [YMR313C].
- 2.2584e-05 prot_Q12043 [cytoplasm] + pmet_r_3274 [lipid particle] → H+ [lipid particle] + stearate [lipid particle] + diglyceride (1-18:0, 2-16:1) [lipid particle]. TAG lipase (1-18:0, 2-16:1, 3-18:0), lipid particle (No4), encoded by TGL5 [YOR081C].
- triglyceride (1-18:0, 2-16:1, 3-18:1) + H2O → pmet_r_3275 in the lipid particle. TAG lipase (1-18:0, 2-16:1, 3-18:1), lipid particle (arm), encoded by LDH1 [YBR204C] or TGL4 [YKR089C] or TGL3 [YMR313C] or TGL5 [YOR081C].
- 2.2584e-05 prot_P38139 [cytoplasm] + pmet_r_3275 [lipid particle] → H+ [lipid particle] + oleate [lipid particle] + diglyceride (1-18:0, 2-16:1) [lipid particle]. TAG lipase (1-18:0, 2-16:1, 3-18:1), lipid particle (No1), encoded by LDH1 [YBR204C].
- 2.2584e-05 prot_P36165 [cytoplasm] + pmet_r_3275 [lipid particle] → H+ [lipid particle] + oleate [lipid particle] + diglyceride (1-18:0, 2-16:1) [lipid particle]. TAG lipase (1-18:0, 2-16:1, 3-18:1), lipid particle (No2), encoded by TGL4 [YKR089C].
- 2.2584e-05 prot_P40308 [cytoplasm] + pmet_r_3275 [lipid particle] → H+ [lipid particle] + oleate [lipid particle] + diglyceride (1-18:0, 2-16:1) [lipid particle]. TAG lipase (1-18:0, 2-16:1, 3-18:1), lipid particle (No3), encoded by TGL3 [YMR313C].
- 2.2584e-05 prot_Q12043 [cytoplasm] + pmet_r_3275 [lipid particle] → H+ [lipid particle] + oleate [lipid particle] + diglyceride (1-18:0, 2-16:1) [lipid particle]. TAG lipase (1-18:0, 2-16:1, 3-18:1), lipid particle (No4), encoded by TGL5 [YOR081C].
- triglyceride (1-18:1, 2-16:1, 3-16:0) + H2O → pmet_r_3276 in the lipid particle. TAG lipase (1-18:1, 2-16:1, 3-16:0), lipid particle (arm), encoded by LDH1 [YBR204C] or TGL4 [YKR089C] or TGL3 [YMR313C] or TGL5 [YOR081C].
- 2.2584e-05 prot_P38139 [cytoplasm] + pmet_r_3276 [lipid particle] → H+ [lipid particle] + palmitate [lipid particle] + diglyceride (1-18:1, 2-16:1) [lipid particle]. TAG lipase (1-18:1, 2-16:1, 3-16:0), lipid particle (No1), encoded by LDH1 [YBR204C].
- 2.2584e-05 prot_P36165 [cytoplasm] + pmet_r_3276 [lipid particle] → H+ [lipid particle] + palmitate [lipid particle] + diglyceride (1-18:1, 2-16:1) [lipid particle]. TAG lipase (1-18:1, 2-16:1, 3-16:0), lipid particle (No2), encoded by TGL4 [YKR089C].
- 2.2584e-05 prot_P40308 [cytoplasm] + pmet_r_3276 [lipid particle] → H+ [lipid particle] + palmitate [lipid particle] + diglyceride (1-18:1, 2-16:1) [lipid particle]. TAG lipase (1-18:1, 2-16:1, 3-16:0), lipid particle (No3), encoded by TGL3 [YMR313C].
- 2.2584e-05 prot_Q12043 [cytoplasm] + pmet_r_3276 [lipid particle] → H+ [lipid particle] + palmitate [lipid particle] + diglyceride (1-18:1, 2-16:1) [lipid particle]. TAG lipase (1-18:1, 2-16:1, 3-16:0), lipid particle (No4), encoded by TGL5 [YOR081C].
- triglyceride (1-18:1, 2-16:1, 3-16:1) + H2O → pmet_r_3277 in the lipid particle. TAG lipase (1-18:1, 2-16:1, 3-16:1), lipid particle (arm), encoded by LDH1 [YBR204C] or TGL4 [YKR089C] or TGL3 [YMR313C] or TGL5 [YOR081C].
- 2.2584e-05 prot_P38139 [cytoplasm] + pmet_r_3277 [lipid particle] → H+ [lipid particle] + palmitoleate [lipid particle] + diglyceride (1-18:1, 2-16:1) [lipid particle]. TAG lipase (1-18:1, 2-16:1, 3-16:1), lipid particle (No1), encoded by LDH1 [YBR204C].
- 2.2584e-05 prot_P36165 [cytoplasm] + pmet_r_3277 [lipid particle] → H+ [lipid particle] + palmitoleate [lipid particle] + diglyceride (1-18:1, 2-16:1) [lipid particle]. TAG lipase (1-18:1, 2-16:1, 3-16:1), lipid particle (No2), encoded by TGL4 [YKR089C].
- 2.2584e-05 prot_P40308 [cytoplasm] + pmet_r_3277 [lipid particle] → H+ [lipid particle] + palmitoleate [lipid particle] + diglyceride (1-18:1, 2-16:1) [lipid particle]. TAG lipase (1-18:1, 2-16:1, 3-16:1), lipid particle (No3), encoded by TGL3 [YMR313C].
- 2.2584e-05 prot_Q12043 [cytoplasm] + pmet_r_3277 [lipid particle] → H+ [lipid particle] + palmitoleate [lipid particle] + diglyceride (1-18:1, 2-16:1) [lipid particle]. TAG lipase (1-18:1, 2-16:1, 3-16:1), lipid particle (No4), encoded by TGL5 [YOR081C].
- triglyceride (1-18:1, 2-16:1, 3-18:0) + H2O → pmet_r_3278 in the lipid particle. TAG lipase (1-18:1, 2-16:1, 3-18:0), lipid particle (arm), encoded by LDH1 [YBR204C] or TGL4 [YKR089C] or TGL3 [YMR313C] or TGL5 [YOR081C].
- 2.2584e-05 prot_P38139 [cytoplasm] + pmet_r_3278 [lipid particle] → H+ [lipid particle] + stearate [lipid particle] + diglyceride (1-18:1, 2-16:1) [lipid particle]. TAG lipase (1-18:1, 2-16:1, 3-18:0), lipid particle (No1), encoded by LDH1 [YBR204C].
- 2.2584e-05 prot_P36165 [cytoplasm] + pmet_r_3278 [lipid particle] → H+ [lipid particle] + stearate [lipid particle] + diglyceride (1-18:1, 2-16:1) [lipid particle]. TAG lipase (1-18:1, 2-16:1, 3-18:0), lipid particle (No2), encoded by TGL4 [YKR089C].
- 2.2584e-05 prot_P40308 [cytoplasm] + pmet_r_3278 [lipid particle] → H+ [lipid particle] + stearate [lipid particle] + diglyceride (1-18:1, 2-16:1) [lipid particle]. TAG lipase (1-18:1, 2-16:1, 3-18:0), lipid particle (No3), encoded by TGL3 [YMR313C].
- 2.2584e-05 prot_Q12043 [cytoplasm] + pmet_r_3278 [lipid particle] → H+ [lipid particle] + stearate [lipid particle] + diglyceride (1-18:1, 2-16:1) [lipid particle]. TAG lipase (1-18:1, 2-16:1, 3-18:0), lipid particle (No4), encoded by TGL5 [YOR081C].
- triglyceride (1-18:1, 2-16:1, 3-18:1) + H2O → pmet_r_3279 in the lipid particle. TAG lipase (1-18:1, 2-16:1, 3-18:1), lipid particle (arm), encoded by LDH1 [YBR204C] or TGL4 [YKR089C] or TGL3 [YMR313C] or TGL5 [YOR081C].
- 2.2584e-05 prot_P38139 [cytoplasm] + pmet_r_3279 [lipid particle] → H+ [lipid particle] + oleate [lipid particle] + diglyceride (1-18:1, 2-16:1) [lipid particle]. TAG lipase (1-18:1, 2-16:1, 3-18:1), lipid particle (No1), encoded by LDH1 [YBR204C].
- 2.2584e-05 prot_P36165 [cytoplasm] + pmet_r_3279 [lipid particle] → H+ [lipid particle] + oleate [lipid particle] + diglyceride (1-18:1, 2-16:1) [lipid particle]. TAG lipase (1-18:1, 2-16:1, 3-18:1), lipid particle (No2), encoded by TGL4 [YKR089C].
- 2.2584e-05 prot_P40308 [cytoplasm] + pmet_r_3279 [lipid particle] → H+ [lipid particle] + oleate [lipid particle] + diglyceride (1-18:1, 2-16:1) [lipid particle]. TAG lipase (1-18:1, 2-16:1, 3-18:1), lipid particle (No3), encoded by TGL3 [YMR313C].
- 2.2584e-05 prot_Q12043 [cytoplasm] + pmet_r_3279 [lipid particle] → H+ [lipid particle] + oleate [lipid particle] + diglyceride (1-18:1, 2-16:1) [lipid particle]. TAG lipase (1-18:1, 2-16:1, 3-18:1), lipid particle (No4), encoded by TGL5 [YOR081C].
- triglyceride (1-16:0, 2-18:1, 3-16:0) + H2O → pmet_r_3280 in the lipid particle. TAG lipase (1-16:0, 2-18:1, 3-16:0), lipid particle (arm), encoded by LDH1 [YBR204C] or TGL4 [YKR089C] or TGL3 [YMR313C] or TGL5 [YOR081C].
- 2.2584e-05 prot_P38139 [cytoplasm] + pmet_r_3280 [lipid particle] → H+ [lipid particle] + palmitate [lipid particle] + diglyceride (1-16:0, 2-18:1) [lipid particle]. TAG lipase (1-16:0, 2-18:1, 3-16:0), lipid particle (No1), encoded by LDH1 [YBR204C].
- 2.2584e-05 prot_P36165 [cytoplasm] + pmet_r_3280 [lipid particle] → H+ [lipid particle] + palmitate [lipid particle] + diglyceride (1-16:0, 2-18:1) [lipid particle]. TAG lipase (1-16:0, 2-18:1, 3-16:0), lipid particle (No2), encoded by TGL4 [YKR089C].
- 2.2584e-05 prot_P40308 [cytoplasm] + pmet_r_3280 [lipid particle] → H+ [lipid particle] + palmitate [lipid particle] + diglyceride (1-16:0, 2-18:1) [lipid particle]. TAG lipase (1-16:0, 2-18:1, 3-16:0), lipid particle (No3), encoded by TGL3 [YMR313C].
- 2.2584e-05 prot_Q12043 [cytoplasm] + pmet_r_3280 [lipid particle] → H+ [lipid particle] + palmitate [lipid particle] + diglyceride (1-16:0, 2-18:1) [lipid particle]. TAG lipase (1-16:0, 2-18:1, 3-16:0), lipid particle (No4), encoded by TGL5 [YOR081C].
- triglyceride (1-16:0, 2-18:1, 3-16:1) + H2O → pmet_r_3281 in the lipid particle. TAG lipase (1-16:0, 2-18:1, 3-16:1), lipid particle (arm), encoded by LDH1 [YBR204C] or TGL4 [YKR089C] or TGL3 [YMR313C] or TGL5 [YOR081C].
- 2.2584e-05 prot_P38139 [cytoplasm] + pmet_r_3281 [lipid particle] → H+ [lipid particle] + palmitoleate [lipid particle] + diglyceride (1-16:0, 2-18:1) [lipid particle]. TAG lipase (1-16:0, 2-18:1, 3-16:1), lipid particle (No1), encoded by LDH1 [YBR204C].
- 2.2584e-05 prot_P36165 [cytoplasm] + pmet_r_3281 [lipid particle] → H+ [lipid particle] + palmitoleate [lipid particle] + diglyceride (1-16:0, 2-18:1) [lipid particle]. TAG lipase (1-16:0, 2-18:1, 3-16:1), lipid particle (No2), encoded by TGL4 [YKR089C].
- 2.2584e-05 prot_P40308 [cytoplasm] + pmet_r_3281 [lipid particle] → H+ [lipid particle] + palmitoleate [lipid particle] + diglyceride (1-16:0, 2-18:1) [lipid particle]. TAG lipase (1-16:0, 2-18:1, 3-16:1), lipid particle (No3), encoded by TGL3 [YMR313C].
- 2.2584e-05 prot_Q12043 [cytoplasm] + pmet_r_3281 [lipid particle] → H+ [lipid particle] + palmitoleate [lipid particle] + diglyceride (1-16:0, 2-18:1) [lipid particle]. TAG lipase (1-16:0, 2-18:1, 3-16:1), lipid particle (No4), encoded by TGL5 [YOR081C].
- triglyceride (1-16:0, 2-18:1, 3-18:0) + H2O → pmet_r_3282 in the lipid particle. TAG lipase (1-16:0, 2-18:1, 3-18:0), lipid particle (arm), encoded by LDH1 [YBR204C] or TGL4 [YKR089C] or TGL3 [YMR313C] or TGL5 [YOR081C].
- 2.2584e-05 prot_P38139 [cytoplasm] + pmet_r_3282 [lipid particle] → H+ [lipid particle] + stearate [lipid particle] + diglyceride (1-16:0, 2-18:1) [lipid particle]. TAG lipase (1-16:0, 2-18:1, 3-18:0), lipid particle (No1), encoded by LDH1 [YBR204C].
- 2.2584e-05 prot_P36165 [cytoplasm] + pmet_r_3282 [lipid particle] → H+ [lipid particle] + stearate [lipid particle] + diglyceride (1-16:0, 2-18:1) [lipid particle]. TAG lipase (1-16:0, 2-18:1, 3-18:0), lipid particle (No2), encoded by TGL4 [YKR089C].
- 2.2584e-05 prot_P40308 [cytoplasm] + pmet_r_3282 [lipid particle] → H+ [lipid particle] + stearate [lipid particle] + diglyceride (1-16:0, 2-18:1) [lipid particle]. TAG lipase (1-16:0, 2-18:1, 3-18:0), lipid particle (No3), encoded by TGL3 [YMR313C].
- 2.2584e-05 prot_Q12043 [cytoplasm] + pmet_r_3282 [lipid particle] → H+ [lipid particle] + stearate [lipid particle] + diglyceride (1-16:0, 2-18:1) [lipid particle]. TAG lipase (1-16:0, 2-18:1, 3-18:0), lipid particle (No4), encoded by TGL5 [YOR081C].
- triglyceride (1-16:0, 2-18:1, 3-18:1) + H2O → pmet_r_3283 in the lipid particle. TAG lipase (1-16:0, 2-18:1, 3-18:1), lipid particle (arm), encoded by LDH1 [YBR204C] or TGL4 [YKR089C] or TGL3 [YMR313C] or TGL5 [YOR081C].
- 2.2584e-05 prot_P38139 [cytoplasm] + pmet_r_3283 [lipid particle] → H+ [lipid particle] + oleate [lipid particle] + diglyceride (1-16:0, 2-18:1) [lipid particle]. TAG lipase (1-16:0, 2-18:1, 3-18:1), lipid particle (No1), encoded by LDH1 [YBR204C].
- 2.2584e-05 prot_P36165 [cytoplasm] + pmet_r_3283 [lipid particle] → H+ [lipid particle] + oleate [lipid particle] + diglyceride (1-16:0, 2-18:1) [lipid particle]. TAG lipase (1-16:0, 2-18:1, 3-18:1), lipid particle (No2), encoded by TGL4 [YKR089C].
- 2.2584e-05 prot_P40308 [cytoplasm] + pmet_r_3283 [lipid particle] → H+ [lipid particle] + oleate [lipid particle] + diglyceride (1-16:0, 2-18:1) [lipid particle]. TAG lipase (1-16:0, 2-18:1, 3-18:1), lipid particle (No3), encoded by TGL3 [YMR313C].
- 2.2584e-05 prot_Q12043 [cytoplasm] + pmet_r_3283 [lipid particle] → H+ [lipid particle] + oleate [lipid particle] + diglyceride (1-16:0, 2-18:1) [lipid particle]. TAG lipase (1-16:0, 2-18:1, 3-18:1), lipid particle (No4), encoded by TGL5 [YOR081C].
- triglyceride (1-16:1, 2-18:1, 3-16:0) + H2O → pmet_r_3284 in the lipid particle. TAG lipase (1-16:1, 2-18:1, 3-16:0), lipid particle (arm), encoded by LDH1 [YBR204C] or TGL4 [YKR089C] or TGL3 [YMR313C] or TGL5 [YOR081C].
- 2.2584e-05 prot_P38139 [cytoplasm] + pmet_r_3284 [lipid particle] → H+ [lipid particle] + palmitate [lipid particle] + diglyceride (1-16:1, 2-18:1) [lipid particle]. TAG lipase (1-16:1, 2-18:1, 3-16:0), lipid particle (No1), encoded by LDH1 [YBR204C].
- 2.2584e-05 prot_P36165 [cytoplasm] + pmet_r_3284 [lipid particle] → H+ [lipid particle] + palmitate [lipid particle] + diglyceride (1-16:1, 2-18:1) [lipid particle]. TAG lipase (1-16:1, 2-18:1, 3-16:0), lipid particle (No2), encoded by TGL4 [YKR089C].
- 2.2584e-05 prot_P40308 [cytoplasm] + pmet_r_3284 [lipid particle] → H+ [lipid particle] + palmitate [lipid particle] + diglyceride (1-16:1, 2-18:1) [lipid particle]. TAG lipase (1-16:1, 2-18:1, 3-16:0), lipid particle (No3), encoded by TGL3 [YMR313C].
- 2.2584e-05 prot_Q12043 [cytoplasm] + pmet_r_3284 [lipid particle] → H+ [lipid particle] + palmitate [lipid particle] + diglyceride (1-16:1, 2-18:1) [lipid particle]. TAG lipase (1-16:1, 2-18:1, 3-16:0), lipid particle (No4), encoded by TGL5 [YOR081C].
- triglyceride (1-16:1, 2-18:1, 3-16:1) + H2O → pmet_r_3285 in the lipid particle. TAG lipase (1-16:1, 2-18:1, 3-16:1), lipid particle (arm), encoded by LDH1 [YBR204C] or TGL4 [YKR089C] or TGL3 [YMR313C] or TGL5 [YOR081C].
- 2.2584e-05 prot_P38139 [cytoplasm] + pmet_r_3285 [lipid particle] → H+ [lipid particle] + palmitoleate [lipid particle] + diglyceride (1-16:1, 2-18:1) [lipid particle]. TAG lipase (1-16:1, 2-18:1, 3-16:1), lipid particle (No1), encoded by LDH1 [YBR204C].
- 2.2584e-05 prot_P36165 [cytoplasm] + pmet_r_3285 [lipid particle] → H+ [lipid particle] + palmitoleate [lipid particle] + diglyceride (1-16:1, 2-18:1) [lipid particle]. TAG lipase (1-16:1, 2-18:1, 3-16:1), lipid particle (No2), encoded by TGL4 [YKR089C].
- 2.2584e-05 prot_P40308 [cytoplasm] + pmet_r_3285 [lipid particle] → H+ [lipid particle] + palmitoleate [lipid particle] + diglyceride (1-16:1, 2-18:1) [lipid particle]. TAG lipase (1-16:1, 2-18:1, 3-16:1), lipid particle (No3), encoded by TGL3 [YMR313C].
- 2.2584e-05 prot_Q12043 [cytoplasm] + pmet_r_3285 [lipid particle] → H+ [lipid particle] + palmitoleate [lipid particle] + diglyceride (1-16:1, 2-18:1) [lipid particle]. TAG lipase (1-16:1, 2-18:1, 3-16:1), lipid particle (No4), encoded by TGL5 [YOR081C].
- triglyceride (1-16:1, 2-18:1, 3-18:0) + H2O → pmet_r_3286 in the lipid particle. TAG lipase (1-16:1, 2-18:1, 3-18:0), lipid particle (arm), encoded by LDH1 [YBR204C] or TGL4 [YKR089C] or TGL3 [YMR313C] or TGL5 [YOR081C].
- 2.2584e-05 prot_P38139 [cytoplasm] + pmet_r_3286 [lipid particle] → H+ [lipid particle] + stearate [lipid particle] + diglyceride (1-16:1, 2-18:1) [lipid particle]. TAG lipase (1-16:1, 2-18:1, 3-18:0), lipid particle (No1), encoded by LDH1 [YBR204C].
- 2.2584e-05 prot_P36165 [cytoplasm] + pmet_r_3286 [lipid particle] → H+ [lipid particle] + stearate [lipid particle] + diglyceride (1-16:1, 2-18:1) [lipid particle]. TAG lipase (1-16:1, 2-18:1, 3-18:0), lipid particle (No2), encoded by TGL4 [YKR089C].
- 2.2584e-05 prot_P40308 [cytoplasm] + pmet_r_3286 [lipid particle] → H+ [lipid particle] + stearate [lipid particle] + diglyceride (1-16:1, 2-18:1) [lipid particle]. TAG lipase (1-16:1, 2-18:1, 3-18:0), lipid particle (No3), encoded by TGL3 [YMR313C].
- 2.2584e-05 prot_Q12043 [cytoplasm] + pmet_r_3286 [lipid particle] → H+ [lipid particle] + stearate [lipid particle] + diglyceride (1-16:1, 2-18:1) [lipid particle]. TAG lipase (1-16:1, 2-18:1, 3-18:0), lipid particle (No4), encoded by TGL5 [YOR081C].
- triglyceride (1-16:1, 2-18:1, 3-18:1) + H2O → pmet_r_3287 in the lipid particle. TAG lipase (1-16:1, 2-18:1, 3-18:1), lipid particle (arm), encoded by LDH1 [YBR204C] or TGL4 [YKR089C] or TGL3 [YMR313C] or TGL5 [YOR081C].
- 2.2584e-05 prot_P38139 [cytoplasm] + pmet_r_3287 [lipid particle] → H+ [lipid particle] + oleate [lipid particle] + diglyceride (1-16:1, 2-18:1) [lipid particle]. TAG lipase (1-16:1, 2-18:1, 3-18:1), lipid particle (No1), encoded by LDH1 [YBR204C].
- 2.2584e-05 prot_P36165 [cytoplasm] + pmet_r_3287 [lipid particle] → H+ [lipid particle] + oleate [lipid particle] + diglyceride (1-16:1, 2-18:1) [lipid particle]. TAG lipase (1-16:1, 2-18:1, 3-18:1), lipid particle (No2), encoded by TGL4 [YKR089C].
- 2.2584e-05 prot_P40308 [cytoplasm] + pmet_r_3287 [lipid particle] → H+ [lipid particle] + oleate [lipid particle] + diglyceride (1-16:1, 2-18:1) [lipid particle]. TAG lipase (1-16:1, 2-18:1, 3-18:1), lipid particle (No3), encoded by TGL3 [YMR313C].
- 2.2584e-05 prot_Q12043 [cytoplasm] + pmet_r_3287 [lipid particle] → H+ [lipid particle] + oleate [lipid particle] + diglyceride (1-16:1, 2-18:1) [lipid particle]. TAG lipase (1-16:1, 2-18:1, 3-18:1), lipid particle (No4), encoded by TGL5 [YOR081C].
- triglyceride (1-18:0, 2-18:1, 3-16:0) + H2O → pmet_r_3288 in the lipid particle. TAG lipase (1-18:0, 2-18:1, 3-16:0), lipid particle (arm), encoded by LDH1 [YBR204C] or TGL4 [YKR089C] or TGL3 [YMR313C] or TGL5 [YOR081C].
- 2.2584e-05 prot_P38139 [cytoplasm] + pmet_r_3288 [lipid particle] → H+ [lipid particle] + palmitate [lipid particle] + diglyceride (1-18:0, 2-18:1) [lipid particle]. TAG lipase (1-18:0, 2-18:1, 3-16:0), lipid particle (No1), encoded by LDH1 [YBR204C].
- 2.2584e-05 prot_P36165 [cytoplasm] + pmet_r_3288 [lipid particle] → H+ [lipid particle] + palmitate [lipid particle] + diglyceride (1-18:0, 2-18:1) [lipid particle]. TAG lipase (1-18:0, 2-18:1, 3-16:0), lipid particle (No2), encoded by TGL4 [YKR089C].
- 2.2584e-05 prot_P40308 [cytoplasm] + pmet_r_3288 [lipid particle] → H+ [lipid particle] + palmitate [lipid particle] + diglyceride (1-18:0, 2-18:1) [lipid particle]. TAG lipase (1-18:0, 2-18:1, 3-16:0), lipid particle (No3), encoded by TGL3 [YMR313C].
- 2.2584e-05 prot_Q12043 [cytoplasm] + pmet_r_3288 [lipid particle] → H+ [lipid particle] + palmitate [lipid particle] + diglyceride (1-18:0, 2-18:1) [lipid particle]. TAG lipase (1-18:0, 2-18:1, 3-16:0), lipid particle (No4), encoded by TGL5 [YOR081C].
- triglyceride (1-18:0, 2-18:1, 3-16:1) + H2O → pmet_r_3289 in the lipid particle. TAG lipase (1-18:0, 2-18:1, 3-16:1), lipid particle (arm), encoded by LDH1 [YBR204C] or TGL4 [YKR089C] or TGL3 [YMR313C] or TGL5 [YOR081C].
- 2.2584e-05 prot_P38139 [cytoplasm] + pmet_r_3289 [lipid particle] → H+ [lipid particle] + palmitoleate [lipid particle] + diglyceride (1-18:0, 2-18:1) [lipid particle]. TAG lipase (1-18:0, 2-18:1, 3-16:1), lipid particle (No1), encoded by LDH1 [YBR204C].
- 2.2584e-05 prot_P36165 [cytoplasm] + pmet_r_3289 [lipid particle] → H+ [lipid particle] + palmitoleate [lipid particle] + diglyceride (1-18:0, 2-18:1) [lipid particle]. TAG lipase (1-18:0, 2-18:1, 3-16:1), lipid particle (No2), encoded by TGL4 [YKR089C].
- 2.2584e-05 prot_P40308 [cytoplasm] + pmet_r_3289 [lipid particle] → H+ [lipid particle] + palmitoleate [lipid particle] + diglyceride (1-18:0, 2-18:1) [lipid particle]. TAG lipase (1-18:0, 2-18:1, 3-16:1), lipid particle (No3), encoded by TGL3 [YMR313C].
- 2.2584e-05 prot_Q12043 [cytoplasm] + pmet_r_3289 [lipid particle] → H+ [lipid particle] + palmitoleate [lipid particle] + diglyceride (1-18:0, 2-18:1) [lipid particle]. TAG lipase (1-18:0, 2-18:1, 3-16:1), lipid particle (No4), encoded by TGL5 [YOR081C].
- triglyceride (1-18:0, 2-18:1, 3-18:0) + H2O → pmet_r_3290 in the lipid particle. TAG lipase (1-18:0, 2-18:1, 3-18:0), lipid particle (arm), encoded by LDH1 [YBR204C] or TGL4 [YKR089C] or TGL3 [YMR313C] or TGL5 [YOR081C].
- 2.2584e-05 prot_P38139 [cytoplasm] + pmet_r_3290 [lipid particle] → H+ [lipid particle] + stearate [lipid particle] + diglyceride (1-18:0, 2-18:1) [lipid particle]. TAG lipase (1-18:0, 2-18:1, 3-18:0), lipid particle (No1), encoded by LDH1 [YBR204C].
- 2.2584e-05 prot_P36165 [cytoplasm] + pmet_r_3290 [lipid particle] → H+ [lipid particle] + stearate [lipid particle] + diglyceride (1-18:0, 2-18:1) [lipid particle]. TAG lipase (1-18:0, 2-18:1, 3-18:0), lipid particle (No2), encoded by TGL4 [YKR089C].
- 2.2584e-05 prot_P40308 [cytoplasm] + pmet_r_3290 [lipid particle] → H+ [lipid particle] + stearate [lipid particle] + diglyceride (1-18:0, 2-18:1) [lipid particle]. TAG lipase (1-18:0, 2-18:1, 3-18:0), lipid particle (No3), encoded by TGL3 [YMR313C].
- 2.2584e-05 prot_Q12043 [cytoplasm] + pmet_r_3290 [lipid particle] → H+ [lipid particle] + stearate [lipid particle] + diglyceride (1-18:0, 2-18:1) [lipid particle]. TAG lipase (1-18:0, 2-18:1, 3-18:0), lipid particle (No4), encoded by TGL5 [YOR081C].
- triglyceride (1-18:0, 2-18:1, 3-18:1) + H2O → pmet_r_3291 in the lipid particle. TAG lipase (1-18:0, 2-18:1, 3-18:1), lipid particle (arm), encoded by LDH1 [YBR204C] or TGL4 [YKR089C] or TGL3 [YMR313C] or TGL5 [YOR081C].
- 2.2584e-05 prot_P38139 [cytoplasm] + pmet_r_3291 [lipid particle] → H+ [lipid particle] + oleate [lipid particle] + diglyceride (1-18:0, 2-18:1) [lipid particle]. TAG lipase (1-18:0, 2-18:1, 3-18:1), lipid particle (No1), encoded by LDH1 [YBR204C].
- 2.2584e-05 prot_P36165 [cytoplasm] + pmet_r_3291 [lipid particle] → H+ [lipid particle] + oleate [lipid particle] + diglyceride (1-18:0, 2-18:1) [lipid particle]. TAG lipase (1-18:0, 2-18:1, 3-18:1), lipid particle (No2), encoded by TGL4 [YKR089C].
- 2.2584e-05 prot_P40308 [cytoplasm] + pmet_r_3291 [lipid particle] → H+ [lipid particle] + oleate [lipid particle] + diglyceride (1-18:0, 2-18:1) [lipid particle]. TAG lipase (1-18:0, 2-18:1, 3-18:1), lipid particle (No3), encoded by TGL3 [YMR313C].
- 2.2584e-05 prot_Q12043 [cytoplasm] + pmet_r_3291 [lipid particle] → H+ [lipid particle] + oleate [lipid particle] + diglyceride (1-18:0, 2-18:1) [lipid particle]. TAG lipase (1-18:0, 2-18:1, 3-18:1), lipid particle (No4), encoded by TGL5 [YOR081C].
- triglyceride (1-18:1, 2-18:1, 3-16:0) + H2O → pmet_r_3292 in the lipid particle. TAG lipase (1-18:1, 2-18:1, 3-16:0), lipid particle (arm), encoded by LDH1 [YBR204C] or TGL4 [YKR089C] or TGL3 [YMR313C] or TGL5 [YOR081C].
- 2.2584e-05 prot_P38139 [cytoplasm] + pmet_r_3292 [lipid particle] → H+ [lipid particle] + palmitate [lipid particle] + diglyceride (1-18:1, 2-18:1) [lipid particle]. TAG lipase (1-18:1, 2-18:1, 3-16:0), lipid particle (No1), encoded by LDH1 [YBR204C].
- 2.2584e-05 prot_P36165 [cytoplasm] + pmet_r_3292 [lipid particle] → H+ [lipid particle] + palmitate [lipid particle] + diglyceride (1-18:1, 2-18:1) [lipid particle]. TAG lipase (1-18:1, 2-18:1, 3-16:0), lipid particle (No2), encoded by TGL4 [YKR089C].
- 2.2584e-05 prot_P40308 [cytoplasm] + pmet_r_3292 [lipid particle] → H+ [lipid particle] + palmitate [lipid particle] + diglyceride (1-18:1, 2-18:1) [lipid particle]. TAG lipase (1-18:1, 2-18:1, 3-16:0), lipid particle (No3), encoded by TGL3 [YMR313C].
- 2.2584e-05 prot_Q12043 [cytoplasm] + pmet_r_3292 [lipid particle] → H+ [lipid particle] + palmitate [lipid particle] + diglyceride (1-18:1, 2-18:1) [lipid particle]. TAG lipase (1-18:1, 2-18:1, 3-16:0), lipid particle (No4), encoded by TGL5 [YOR081C].
- triglyceride (1-18:1, 2-18:1, 3-16:1) + H2O → pmet_r_3293 in the lipid particle. TAG lipase (1-18:1, 2-18:1, 3-16:1), lipid particle (arm), encoded by LDH1 [YBR204C] or TGL4 [YKR089C] or TGL3 [YMR313C] or TGL5 [YOR081C].
- 2.2584e-05 prot_P38139 [cytoplasm] + pmet_r_3293 [lipid particle] → H+ [lipid particle] + palmitoleate [lipid particle] + diglyceride (1-18:1, 2-18:1) [lipid particle]. TAG lipase (1-18:1, 2-18:1, 3-16:1), lipid particle (No1), encoded by LDH1 [YBR204C].
- 2.2584e-05 prot_P36165 [cytoplasm] + pmet_r_3293 [lipid particle] → H+ [lipid particle] + palmitoleate [lipid particle] + diglyceride (1-18:1, 2-18:1) [lipid particle]. TAG lipase (1-18:1, 2-18:1, 3-16:1), lipid particle (No2), encoded by TGL4 [YKR089C].
- 2.2584e-05 prot_P40308 [cytoplasm] + pmet_r_3293 [lipid particle] → H+ [lipid particle] + palmitoleate [lipid particle] + diglyceride (1-18:1, 2-18:1) [lipid particle]. TAG lipase (1-18:1, 2-18:1, 3-16:1), lipid particle (No3), encoded by TGL3 [YMR313C].